One subsystem of AGORA2 Enterobacter hormaechei YT3, a genome-scale metabolic model of Enterobacter hormaechei YT3, version 2.01: 23 reactions and 17 genes.

1. oxidoreductase, EC 1.14.13.-
   2-Octaprenyl-3-methyl-6-methoxy-1,4-benzoquinone + NADPH + O2 -> H2O + NADP+ + 2-Octaprenyl-3-methyl-5-hydroxy-6-methoxy-1,4-benzoquinone  (cytosol)
   Genes: 1260282.3.12_16.peg

2. 3-demethylubiquinone-9 3-o-methyltransferase, EC 2.1.1.64
   S-Adenosyl-L-methionine + 2-Octaprenyl-3-methyl-5-hydroxy-6-methoxy-1,4-benzoquinone <-> S-Adenosyl-L-homocysteine + Ubiquinone-8  (cytosol)
   Genes: 1260282.3.1558_11.peg or 1260282.3.1558_11.peg

3. S-adenosylmethione:2-demthylmenaquinone methyltransferase (menaquinone 8)
   2-Demethylmenaquinone 8 + S-Adenosyl-L-methionine <-> S-Adenosyl-L-homocysteine + H+ + Menaquinone 8  (cytosol)
   Genes: 1260282.3.1030.peg

4. 2-heptaprenyl-1,4-naphthoquinone methyltransferase (EC 2.1.1.163), EC 2.1.1.-
   S-Adenosyl-L-methionine + Demethylphylloquinone <-> S-Adenosyl-L-homocysteine + H+ + phylloquinone  (cytosol)
   Genes: g.31510.CDS.1487 or g.31510.CDS.1487

5. Chorismate pyruvate lyase, EC 4.1.3.40
   chorismate -> 4-hydroxybenzoate + Pyruvate  (cytosol)
   Genes: 1260282.3.941_1.peg

6. Hydroxybenzoate octaprenyltransferase, EC 2.5.1.39
   4-hydroxybenzoate + all-trans-Octaprenyl diphosphate -> 3-Octaprenyl-4-hydroxybenzoate + Diphosphate  (cytosol)
   Genes: 1260282.3.940_4.peg

7. Octaprenyl-hydroxybenzoate decarboxylase, EC 4.1.1.-
   3-Octaprenyl-4-hydroxybenzoate + H+ -> 2-Octaprenylphenol + CO2  (cytosol)
   Genes: 1260282.3.1022_6.peg

8. R04987, EC 1.14.13.-
   2-Octaprenylphenol + H+ + NADPH + O2 -> 2-Octaprenyl-6-hydroxyphenol + H2O + NADP+  (cytosol)
   Genes: 1260282.3.3811.peg

9. 2-octaprenyl-6-hydroxyphenol methylase, EC 2.1.1.222, 2.1.1.64
   2-Octaprenyl-6-hydroxyphenol + S-Adenosyl-L-methionine -> 2-Octaprenyl-6-methoxyphenol + S-Adenosyl-L-homocysteine + H+  (cytosol)
   Genes: 1260282.3.1558_11.peg or 1260282.3.1558_11.peg

10. 2-octaprenyl-6-methoxyphenol hydroxylase, EC 1.14.13.-
   2-Octaprenyl-6-methoxyphenol + O2 -> 2-Octaprenyl-6-methoxy-1,4-benzoquinone + H2O  (cytosol)
   Genes: 1260282.3.3810.peg

11. 2-octaprenyl-6-methoxyphenol hydroxylase (anaerobic), EC 1.14.13.-
   2-Octaprenyl-6-methoxyphenol + 2 ATP + 3 H2O + NAD+ -> 2-Octaprenyl-6-methoxy-1,4-benzoquinol + 2 ADP + 3 H+ + NADH + 2 phosphate  (cytosol)

12. 2-Octaprenyl-6-methoxy-benzoquinol methylase, EC 2.1.1.201
   2-Octaprenyl-6-methoxy-1,4-benzoquinol + S-Adenosyl-L-methionine -> 2-Octaprenyl-3-methyl-6-methoxy- 1,4-benzoquinol + S-Adenosyl-L-homocysteine + H+  (cytosol)

13. 2-Octaprenyl-3-methyl-6-methoxy-1,4-benzoquinol hydroxylase (anaerobic), EC 1.14.13.-
   2-Octaprenyl-3-methyl-6-methoxy- 1,4-benzoquinol + 2 ATP + 3 H2O + NAD+ -> 2-Octaprenyl-3-methyl-5-hydroxy-6-methoxy-1,4-benzoquinol + 2 ADP + 3 H+ + NADH + 2 phosphate  (cytosol)

14. 3-Dimethylubiquinonol 3-methyltransferase, EC 2.1.1.64
   2-Octaprenyl-3-methyl-5-hydroxy-6-methoxy-1,4-benzoquinol + S-Adenosyl-L-methionine -> S-Adenosyl-L-homocysteine + H+ + Ubiquinol-8  (cytosol)

15. 2-Octaprenylphenol hydroxylase (anaerobic)
   2-Octaprenylphenol + 2 ATP + 3 H2O + NAD+ -> 2-Octaprenyl-6-hydroxyphenol + 2 ADP + 3 H+ + NADH + 2 phosphate  (cytosol)

16. isochorismate synthase, EC 5.4.99.6
   chorismate <-> Isochorismate  (cytosol)
   Genes: 1260282.3.1537.peg

17. 2-succinyl-5-enolpyruvyl-6-hydroxy-3-cyclohexene-1-carboxylic-acid synthase, EC 2.2.1.9
   2-Oxoglutarate + H+ + Isochorismate -> 2-Succinyl-5-enolpyruvyl-6-hydroxy-3-cyclohexene-1-carboxylate + CO2  (cytosol)
   Genes: 1260282.3.1538.peg

18. 2-succinyl-6-hydroxy-2,4-cyclohexadiene-1-carboxylate synthase, EC 4.2.99.20
   2-Succinyl-5-enolpyruvyl-6-hydroxy-3-cyclohexene-1-carboxylate -> 2-Succinyl-6-hydroxy-2,4-cyclohexadiene-1-carboxylate + Pyruvate  (cytosol)
   Genes: 1260282.3.1539.peg

19. O-succinylbenzoate-CoA synthase, EC 4.2.1.-
   2-Succinyl-6-hydroxy-2,4-cyclohexadiene-1-carboxylate -> H2O + o-Succinylbenzoate  (cytosol)
   Genes: 1260282.3.1541.peg

20. o-succinylbenzoate-CoA ligase, EC 6.2.1.26
   ATP + CoA + o-Succinylbenzoate -> AMP + Diphosphate + O-Succinylbenzoyl-CoA  (cytosol)
   Genes: 1260282.3.1542.peg

21. naphthoate synthase, EC 4.1.3.36
   O-Succinylbenzoyl-CoA -> CoA + 1,4-Dihydroxy-2-naphthoate  (cytosol)
   Genes: 1260282.3.1540.peg

22. 1,4-dihydroxy-2-naphthoate octaprenyltransferase
   1,4-Dihydroxy-2-naphthoate + all-trans-Octaprenyl diphosphate -> 2-Demethylmenaquinone 8 + CO2 + H+ + Diphosphate  (cytosol)
   Genes: 1260282.3.3150.peg

23. 1,4-dihydroxy-2-naphthoyl-CoA hydrolase
   1,4-Dihydroxy-2-naphthoyl-CoA + H2O -> CoA + 1,4-Dihydroxy-2-naphthoate + H+  (cytosol)
   Genes: 1260282.3.2681.peg

Subsystem: Ubiquinone and other terpenoid-quinone biosynthesis